Transport, extracellular in an organism or community that the file does not name
Subsystem of 644 (emmaatlls/git_repository_emma), a genome-scale metabolic model of an organism or community that the file does not name. It holds 31 reactions and 20 genes.
The model file names no subsystems; reactions are grouped by the subsystem or pathway that their identifiers have in BiGG, VMH, KEGG or MetaCyc, so a group may be only a fragment of its pathway.

1. Acetoacetate transport via proton symport
   Acetoacetate [extracellular space] + H+ [extracellular space] → Acetoacetate [cytosol] + H+ [cytosol]
   Genes: JMCDPC_00774

2. Acetaldehyde reversible transport
   Acetaldehyde [extracellular space] ⇌ Acetaldehyde [cytosol]
   Genes: none (spontaneous)

3. N-acetyl-D-mannosamine transport via PTS
   N-Acetyl-D-mannosamine [extracellular space] + Phosphoenolpyruvate [cytosol] → N-Acetyl-D-mannosamine 6-phosphate [cytosol] + Pyruvate [cytosol]
   Genes: JMCDPC_00772 and JMCDPC_00773

4. N-acetylneuraminate proton symport
   N-Acetylneuraminate [extracellular space] + H+ [extracellular space] → N-Acetylneuraminate [cytosol] + H+ [cytosol]
   Genes: JMCDPC_04852

5. Acetate reversible transport via proton symport
   Acetate [extracellular space] + H+ [extracellular space] → Acetate [cytosol] + H+ [cytosol]
   Genes: JMCDPC_00774

6. Benzoate transport (diffusion)
   Benzoate [extracellular space] ⇌ Benzoate [cytosol]
   Genes: none (spontaneous)

7. Deoxyribose transport via ABC system
   ATP [cytosol] + Deoxyribose [extracellular space] + H2O [cytosol] → ADP [cytosol] + Deoxyribose [cytosol] + H+ [cytosol] + Phosphate [cytosol]
   Genes: JMCDPC_02043 and JMCDPC_04604 and JMCDPC_04606 and JMCDPC_04607

8. D lactate transport via proton symport
   H+ [extracellular space] + D-Lactate [extracellular space] → H+ [cytosol] + D-Lactate [cytosol]
   Genes: JMCDPC_00774

9. Iron  II  transport
   Fe2+ [extracellular space] → Fe2+ [cytosol]
   Genes: JMCDPC_01631 or JMCDPC_02100

10. Formate transport via diffusion
   Formate [cytosol] → Formate [extracellular space]
   Genes: JMCDPC_03394

11. Fructose transport via PEP:Pyr PTS (f6p generating)
   D-Fructose [extracellular space] + Phosphoenolpyruvate [cytosol] → D-Fructose 6-phosphate [cytosol] + Pyruvate [cytosol]
   Genes: JMCDPC_00771 or (JMCDPC_00024 and JMCDPC_00771)

12. Fumarate transport via proton symport (2 H)
   Fumarate [extracellular space] + 2 H+ [extracellular space] → Fumarate [cytosol] + 2 H+ [cytosol]
   Genes: JMCDPC_04949

13. Guanine transport
   Guanine [extracellular space] ⇌ Guanine [cytosol]
   Genes: JMCDPC_00968

14. H2O transport via diffusion
   H2O [extracellular space] ⇌ H2O [cytosol]
   Genes: none (spontaneous)

15. Lactose transport via proton symport
   H+ [extracellular space] + Lactose [extracellular space] → H+ [cytosol] + Lactose [cytosol]

16. L lactate reversible transport via proton symport
   H+ [extracellular space] + L-Lactate [extracellular space] → H+ [cytosol] + L-Lactate [cytosol]
   Genes: JMCDPC_00774

17. Maltose transport in via proton symport
   H+ [extracellular space] + Maltose [extracellular space] → H+ [cytosol] + Maltose [cytosol]
   Genes: JMCDPC_04852

18. Malate transport via proton symport (2 H)
   2 H+ [extracellular space] + L-Malate [extracellular space] → 2 H+ [cytosol] + L-Malate [cytosol]
   Genes: JMCDPC_04949

19. D mannose transport in via proton symport
   H+ [extracellular space] + D-Mannose [extracellular space] → H+ [cytosol] + D-Mannose [cytosol]
   Genes: JMCDPC_04852

20. Sodium proton antiporter  HNA is 11
   H+ [extracellular space] + Sodium [cytosol] → H+ [cytosol] + Sodium [extracellular space]
   Genes: JMCDPC_02768

21. Ammonia reversible transport
   Ammonium [extracellular space] ⇌ Ammonium [cytosol]
   Genes: JMCDPC_03860

22. Phosphate reversible transport via symport
   H+ [extracellular space] + Phosphate [extracellular space] → H+ [cytosol] + Phosphate [cytosol]
   Genes: JMCDPC_04052

23. L proline reversible transport via proton symport
   H+ [extracellular space] + L-Proline [extracellular space] → H+ [cytosol] + L-Proline [cytosol]
   Genes: JMCDPC_04627

24. Pyruvate transport in via proton symport
   H+ [extracellular space] + Pyruvate [extracellular space] → H+ [cytosol] + Pyruvate [cytosol]
   Genes: JMCDPC_00774

25. Spermidine transport in via proton antiport
   H+ [extracellular space] + Spermidine [cytosol] → H+ [cytosol] + Spermidine [extracellular space]
   Genes: JMCDPC_00026

26. Sucrose transport in via proton symport
   H+ [extracellular space] + Sucrose [extracellular space] → H+ [cytosol] + Sucrose [cytosol]
   Genes: JMCDPC_04852

27. Thymine reversible transport via facilated diffusion
   Thymine [extracellular space] ⇌ Thymine [cytosol]
   Genes: JMCDPC_00968

28. Uracil transport via facilated diffusion
   Uracil [extracellular space] ⇌ Uracil [cytosol]
   Genes: JMCDPC_00968

Boundary reactions, cytosol, both ways: N-Acetyl-L-glutamate.

Boundary reactions, extracellular space, both ways: D Arabinose; L Sorbose C6H12O6.

Genes: JMCDPC_00774, JMCDPC_00772, JMCDPC_00773, JMCDPC_04852, JMCDPC_02043, JMCDPC_04604, JMCDPC_04606, JMCDPC_04607, JMCDPC_01631, JMCDPC_02100, JMCDPC_03394, JMCDPC_00771, JMCDPC_00024, JMCDPC_04949, JMCDPC_00968, JMCDPC_02768, JMCDPC_03860, JMCDPC_04052, JMCDPC_04627, JMCDPC_00026